A KEGG organism pathway
Organism: Curtobacterium sp. TXMA1 (Prokaryotes > Bacteria > Actinomycetota > Curtobacterium)
The steps and any description are KEGG's general ones. This genome's genes are matched to them by orthology.
Only part of this genome's gene assignments is listed here.

Genes:
* mvk (LCG91_13075): mevalonate kinase [K00869; EC 2.7.1.36]
* LCG91_04555: AMP-binding protein [K01897; EC 6.2.1.3]
* nudC (LCG91_04320): NAD+ diphosphatase [K03426; EC 3.6.1.22]
* LCG91_11240: superoxide dismutase [K04564; EC 1.15.1.1]

The pathway described above: Peroxisome - Curtobacterium sp. TXMA1
KEGG pathway curt04146
Class: Cellular Processes > Transport and catabolism

Peroxisomes are essential organelles that play a key role in redox signalling and lipid homeostasis. They contribute to many crucial metabolic processes such as fatty acid oxidation, biosynthesis of ether lipids and free radical detoxification. The biogenesis of peroxisomes starts with the early peroxins PEX3, PEX16 and PEX19 and proceeds via several steps. The import of membrane proteins into peroxisomes needs PEX19 for recognition, targeting and insertion via docking at PEX3. Matrix proteins in the cytosol are recognized by peroxisomal targeting signals (PTS) and transported to the docking complex at the peroxisomal membrane. Peroxisomes' deficiencies lead to severe and often fatal inherited peroxisomal disorders (PD). PDs are usually classified in two groups. The first group is disorders of peroxisome biogenesis which include Zellweger syndrome, and the second group is single peroxisomal enzyme deficiencies.
